One subsystem of EMBL GEMs Bacteroides nordii CL02T12C05, a genome-scale metabolic model of Bacteroides nordii CL02T12C05: 8 reactions and 12 genes.
The model file names no subsystems; reactions are grouped by the subsystem or pathway that their identifiers have in BiGG, VMH, KEGG or MetaCyc, so a group may be only a fragment of its pathway.

reaction | equation | compartment | EC | gene rule | PMID
Alanine racemase | L-Alanine <=> D-Alanine | cytosol | 5.1.1.1 | WP_007484123.1 | -
L-alanine transaminase | 2-Oxoglutarate + L-Alanine <=> L-Glutamate + Pyruvate | cytosol | 2.6.1.2 | K8P02_RS10995 [WP_002561446_1] or K8P02_RS20755 [WP_025868070_1] | -
Aspartate transaminase | 2-Oxoglutarate + L-Aspartate <=> L-Glutamate + Oxaloacetate | cytosol | 2.6.1.1 | K8P02_RS21570 [WP_002559157_1] or K8P02_RS10995 [WP_002561446_1] or WP_002562574.1 or WP_007485086.1 or K8P02_RS08465 [WP_007485487_1] | -
L-asparaginase | L-Asparagine + H2O => L-Aspartate + Ammonium | periplasm | 3.5.1.38 | WP_007485068.1 or WP_007487436.1 | -
L-asparaginase | L-Asparagine + H2O => L-Aspartate + Ammonium | cytosol | 3.5.1.38 | WP_007485068.1 or WP_007487436.1 | -
Asparagine synthase (glutamine-hydrolysing) | L-Aspartate + ATP + L-Glutamine + H2O => AMP + L-Asparagine + L-Glutamate + H+ + Diphosphate | cytosol | 6.3.5.4 | WP_007485096.1 | -
Asparagine synthetase | L-Aspartate + ATP + Ammonium => AMP + L-Asparagine + H+ + Diphosphate | cytosol | 6.3.1.1 | asnA [WP_007486978_1] | -
L-aspartase | L-Aspartate => Fumarate + Ammonium | cytosol | 4.3.1.1 | WP_007487434.1 | -

Genes: WP_007484123.1, K8P02_RS10995, K8P02_RS20755, WP_007485068.1, WP_007487436.1, WP_007485096.1, asnA, WP_007487434.1, K8P02_RS21570, WP_002562574.1, WP_007485086.1, K8P02_RS08465

Subsystem: Alanine and Aspartate Metabolism